One subsystem of AGORA 1.03 Lactobacillus plantarum JDM1, a genome-scale metabolic model of Lactobacillus plantarum JDM1: 6 reactions and 1 gene.

reaction | equation | compartment | EC | gene rule | PMID
Ferrochelatase, Cytosol | Fe2+ + Protoporphyrin -> 2 H+ + Protoheme | cytosol | - | 644042.15.peg.1119 | -
glutamate-1-semialdehyde aminotransferase | L-Glutamate 1-semialdehyde <-> 5-Amino-4-oxopentanoate | cytosol | 5.4.3.8 | - | -
Porphobilinogen Synthase | 2 5-Amino-4-oxopentanoate -> 2 H2O + H+ + Porphobilinogen | cytosol | 4.2.1.24 | - | -
Hydroxymethylbilane Synthase | H2O + 4 Porphobilinogen -> Hydroxymethylbilane + 4 Ammonium | cytosol | 2.5.1.61, 4.3.1.8 | - | -
Uroporphyrinogen-Iii Synthase | Hydroxymethylbilane -> H2O + Uroporphyrinogen III | cytosol | 4.2.1.75 | - | -
Uroporphyrinogen Decarboxylase (Uroporphyrinogen Iii) | 4 H+ + Uroporphyrinogen III -> 4 CO2 + Coproporphyrinogen III | cytosol | 4.1.1.37 | - | -

Subsystem: Heme synthesis